# Metabolic pathways - Paenibacillus larvae (part 5 of 7)
KEGG pathway plv01100
Organism: Paenibacillus larvae (Prokaryotes > Bacteria > Bacilli > Paenibacillus)
Projected from a reference pathway through KEGG orthologs, so not all of it need apply to this organism.

[Further reactions]
* trans-Anhydromevalonate 5-phosphate <=> Isopentenyl phosphate. trans-Anhydromevalonate 5-phosphate <=> Isopentenyl phosphate + CO2 (R12895, EC 4.1.1.126). Catalysed by flavin prenyltransferase: bsdB (ERIC2_c13610).
* Dolichyl phosphate D-mannose + [Protein]-L-serine <=> (Man)1 (Ser/Thr)1. Dolichyl phosphate D-mannose + [Protein]-L-serine <=> Dolichyl phosphate + G13027 (R07620, EC 2.4.1.109). Catalysed by dolichyl-phosphate-mannose-protein mannosyltransferase: ERIC2_c35460.
* 5-Oxopentanoate <=> Glutarate. 5-Oxopentanoate + NAD+ + H2O <=> Glutarate + NADH + H+ (R02401, EC 1.2.1.20). Catalysed by succinate-semialdehyde dehydrogenase / glutarate-semialdehyde dehydrogenase: gabD (ERIC2_c09950).
* Chorismate <=> Isochorismate (R01717, EC 5.4.4.2). Catalysed by isochorismate synthase: dhbC (ERIC2_c15730).
* 2-Phosphoglycolate <=> Glycolate. 2-Phosphoglycolate + H2O <=> Glycolate + Orthophosphate (R01334, EC 3.1.3.18). Catalysed by phosphoglycolate phosphatase: ERIC2_c07380, ERIC2_c33540.
* Glycolate + Oxygen <=> Glyoxylate + Hydrogen peroxide (R00475, EC 1.1.3.15). Catalysed by glycolate dehydrogenase FAD-linked subunit: glcD (ERIC2_c33310); glycolate dehydrogenase iron-sulfur subunit: glcF (ERIC2_c33300).
* Glyoxylate + L-Glutamate <=> 2-Oxoglutarate + Glycine. Glycine + 2-Oxoglutarate <=> Glyoxylate + L-Glutamate (R00372, EC 2.6.1.44). Catalysed by alanine-glyoxylate transaminase / (R)-3-amino-2-methylpropionate-pyruvate transaminase: ERIC2_c05020.
* Glyoxylate <=> Glycine. L-Alanine + Glyoxylate <=> Pyruvate + Glycine (R00369, EC 2.6.1.44). Catalysed by alanine-glyoxylate transaminase / (R)-3-amino-2-methylpropionate-pyruvate transaminase: ERIC2_c05020.
* Uridine <=> alpha-D-Ribose 1-phosphate. Uridine + Orthophosphate <=> Uracil + alpha-D-Ribose 1-phosphate (R01876, EC 2.4.2.2). Catalysed by pyrimidine-nucleoside phosphorylase: pdp (ERIC2_c35100).
* Guanosine <=> alpha-D-Ribose 1-phosphate. Guanosine + Orthophosphate <=> Guanine + alpha-D-Ribose 1-phosphate (R02147, EC 2.4.2.1). Catalysed by purine-nucleoside phosphorylase: punA1 (ERIC2_c12720), punA2 (ERIC2_c12730); purine-nucleoside/S-methyl-5'-thioadenosine phosphorylase / adenosine deaminase: ERIC2_c24550.
* Demethylmenaquinol <=> Menaquinol. Demethylmenaquinol + S-Adenosyl-L-methionine <=> Menaquinol + S-Adenosyl-L-homocysteine (R09736, EC 2.1.1.163). Catalysed by demethylmenaquinone methyltransferase / 2-methoxy-6-polyprenyl-1,4-benzoquinol methylase: ubiE (ERIC2_c13590).
* 4-Hydroxybenzoate + all-trans-Polyprenyl diphosphate <=> 4-Hydroxy-3-polyprenylbenzoate. all-trans-Polyprenyl diphosphate + 4-Hydroxybenzoate <=> 4-Hydroxy-3-polyprenylbenzoate + Diphosphate (R05000, EC 2.5.1.39). Catalysed by 4-hydroxybenzoate polyprenyltransferase: ERIC2_c05040, ERIC2_c13600.
* 4-Hydroxy-3-polyprenylbenzoate <=> 2-Polyprenylphenol. 2-Polyprenylphenol + CO2 <=> 4-Hydroxy-3-polyprenylbenzoate (R04985, EC 4.1.1.98). Catalysed by 4-hydroxy-3-polyprenylbenzoate decarboxylase: ERIC2_c05030; flavin prenyltransferase: bsdB.
* 2-Methoxy-6-all-trans-polyprenyl-1,4-benzoquinol <=> 5-Methoxy-2-methyl-3-(all-trans-polyprenyl)benzene-1,4-diol. S-Adenosyl-L-methionine + 2-Methoxy-6-all-trans-polyprenyl-1,4-benzoquinol <=> S-Adenosyl-L-homocysteine + 5-Methoxy-2-methyl-3-(all-trans-polyprenyl)benzene-1,4-diol (R09737, EC 2.1.1.201). Catalysed by demethylmenaquinone methyltransferase / 2-methoxy-6-polyprenyl-1,4-benzoquinol methylase: ubiE.
* L-Leucine <=> 4-Methyl-2-oxopentanoate. L-Leucine + 2-Oxoglutarate <=> 4-Methyl-2-oxopentanoate + L-Glutamate (R01090, EC 2.6.1.42). Catalysed by branched-chain amino acid aminotransferase: ilvK, ilvE.
* 4-Methyl-2-oxopentanoate + Thiamin diphosphate <=> 3-Methyl-1-hydroxybutyl-ThPP + CO2 (R07601, EC 1.2.4.4). Catalysed by 2-oxoisovalerate dehydrogenase E1 component subunit alpha: pdhA2 (ERIC2_c09870), bfmBAA (ERIC2_c12560); 2-oxoisovalerate dehydrogenase E1 component subunit beta: pdhB2 (ERIC2_c09880), bfmBAB (ERIC2_c12570).
* 3-Methyl-1-hydroxybutyl-ThPP + Enzyme N6-(lipoyl)lysine <=> [Dihydrolipoyllysine-residue (2-methylpropanoyl)transferase] S-(3-methylbutanoyl)dihydrolipoyllysine + Thiamin diphosphate (R07602, EC 1.2.4.4). Catalysed by 2-oxoisovalerate dehydrogenase E1 component subunit alpha: pdhA2, bfmBAA; 2-oxoisovalerate dehydrogenase E1 component subunit beta: pdhB2, bfmBAB.
* [Dihydrolipoyllysine-residue (2-methylpropanoyl)transferase] S-(3-methylbutanoyl)dihydrolipoyllysine <=> 3-Methylbutanoyl-CoA + Enzyme N6-(dihydrolipoyl)lysine. 3-Methylbutanoyl-CoA + Enzyme N6-(dihydrolipoyl)lysine <=> CoA + [Dihydrolipoyllysine-residue (2-methylpropanoyl)transferase] S-(3-methylbutanoyl)dihydrolipoyllysine (R04097, EC 2.3.1.168). Catalysed by 2-oxoisovalerate dehydrogenase E2 component (dihydrolipoyl transacylase): pdhC2 (ERIC2_c09890), bfmBB (ERIC2_c12580).
* Anthraniloyl-CoA <=> 2-Methylquinolin-4-ol. Anthraniloyl-CoA + 2 Malonyl-CoA <=> 2-Methylquinolin-4-ol + 3 CO2 + 3 CoA (R12049, EC 2.3.1.-). Catalysed by acyl carrier protein: ERIC2_c09180, acpP (ERIC2_c22050).
* Indoleglycerol phosphate <=> Indole. Indoleglycerol phosphate <=> Indole + D-Glyceraldehyde 3-phosphate (R02340, EC 4.2.1.20). Catalysed by tryptophan synthase alpha chain: trpA; tryptophan synthase beta chain: trpB.
* L-2-Amino-6-oxoheptanedioate <=> meso-2,6-Diaminoheptanedioate. meso-2,6-Diaminoheptanedioate + NADP+ + H2O <=> L-2-Amino-6-oxoheptanedioate + Ammonia + NADPH + H+ (R02755, EC 1.4.1.16). Catalysed by diaminopimelate dehydrogenase: ddh (ERIC2_c02960).
* Acetate <=> Acetyl-CoA. ATP + Acetate + CoA <=> AMP + Diphosphate + Acetyl-CoA (R00235, EC 6.2.1.1). Catalysed by acetyl-CoA synthetase: acsA (ERIC2_c23040).
* 5,10-Methylenetetrahydrofolate <=> 5-Methyltetrahydrofolate. 5-Methyltetrahydrofolate + NAD+ <=> 5,10-Methylenetetrahydrofolate + NADH + H+ (R07168, EC 1.5.1.54). Catalysed by methionine synthase / methylenetetrahydrofolate reductase (NADH): yitJ.
* 2-Oxo-3-hydroxy-4-phosphobutanoate <=> O-Phospho-4-hydroxy-L-threonine. O-Phospho-4-hydroxy-L-threonine + 2-Oxoglutarate <=> 2-Oxo-3-hydroxy-4-phosphobutanoate + L-Glutamate (R05085, EC 2.6.1.52). Catalysed by phosphoserine aminotransferase: serC.
* L-4-Hydroxyphenylglycine + L-Arginine + L-Serine <=> Nocardicin G. 5 ATP + 3 L-4-Hydroxyphenylglycine + L-Arginine + L-Serine + H2O <=> 5 AMP + 5 Diphosphate + Nocardicin G + L-4-Hydroxyphenylglycyl-L-arginine (R10880). Catalysed by MbtH protein: ERIC2_c15770.
* 2-Dehydro-3-deoxy-6-phospho-D-gluconate <=> D-Glyceraldehyde 3-phosphate + Pyruvate (R05605, EC 4.1.2.14). Catalysed by 2-dehydro-3-deoxy-phosphogluconate aldolase: ERIC2_c31560.
* L-Serine <=> O-Phospho-L-serine. ATP + L-Serine <=> ADP + O-Phospho-L-serine (R12344, EC 2.7.1.225). Catalysed by L-serine kinase (ATP) / ParB family transcriptional regulator, heme-responsive regulator: ERIC2_c18230.
* O-Phospho-L-serine <=> N-[(2S)-2-Amino-2-carboxyethyl]-L-glutamate. O-Phospho-L-serine + L-Glutamate <=> N-[(2S)-2-Amino-2-carboxyethyl]-L-glutamate + Orthophosphate (R11705, EC 2.5.1.140). Catalysed by N-(2-amino-2-carboxyethyl)-L-glutamate synthase: sbnA (ERIC2_c18210).
* Phosphoenolpyruvate <=> 3-Phosphonopyruvate (R00661, EC 5.4.2.9). Catalysed by phosphoenolpyruvate phosphomutase: bcpB (ERIC2_c18340), pphA (ERIC2_c19750).
* Adenosine <=> Inosine. Adenosine + H2O <=> Inosine + Ammonia (R01560, EC 3.5.4.4). Catalysed by purine-nucleoside/S-methyl-5'-thioadenosine phosphorylase / adenosine deaminase: ERIC2_c24550.
* Inosine <=> Hypoxanthine. Inosine + Orthophosphate <=> Hypoxanthine + alpha-D-Ribose 1-phosphate (R01863, EC 2.4.2.1). Catalysed by purine-nucleoside phosphorylase: punA1, punA2; purine-nucleoside/S-methyl-5'-thioadenosine phosphorylase / adenosine deaminase: ERIC2_c24550.
* Thiamin monophosphate <=> Thiamine. Thiamin monophosphate + H2O <=> Thiamine + Orthophosphate (R02135, EC 3.1.3.100). Catalysed by ribosome biogenesis GTPase / thiamine phosphate phosphatase: rsgA (ERIC2_c22670).
* Thiamine <=> Thiamin diphosphate. ATP + Thiamine <=> AMP + Thiamin diphosphate (R00619, EC 2.7.6.2). Catalysed by thiamine pyrophosphokinase: thiN (ERIC2_c03050).
* UDP-N-acetyl-alpha-D-glucosamine <=> UDP-2-acetamido-2,6-dideoxy-beta-L-arabino-hexos-4-ulose. UDP-N-acetyl-alpha-D-glucosamine <=> UDP-2-acetamido-2,6-dideoxy-beta-L-arabino-hexos-4-ulose + H2O (R09697, EC 4.2.1.115). Catalysed by UDP-N-acetylglucosamine 4,6-dehydratase: capD (ERIC2_c29040).
* 2-trans,6-trans-Farnesal <=> Farnesoic acid. 2-trans,6-trans-Farnesal + NAD+ + H2O <=> Farnesoic acid + NADH + H+ (R08146, EC 1.2.1.3). Catalysed by aldehyde dehydrogenase (NAD+): dhaS (ERIC2_c20610).
* L-Threonine <=> 2-Oxobutanoate. L-Threonine <=> 2-Oxobutanoate + Ammonia (R00996, EC 4.3.1.19). Catalysed by threonine dehydratase: ilvA (ERIC2_c40210).
* S-Adenosyl-L-homocysteine <=> S-Ribosyl-L-homocysteine. S-Adenosyl-L-homocysteine + H2O <=> S-Ribosyl-L-homocysteine + Adenine (R00194, EC 3.2.2.9). Catalysed by adenosylhomocysteine nucleosidase: mtnN.
* 7,8-Dihydroneopterin 3'-triphosphate <=> 6-Pyruvoyltetrahydropterin. 7,8-Dihydroneopterin 3'-triphosphate <=> 6-Pyruvoyltetrahydropterin + Triphosphate (R04286, EC 4.2.3.12). Catalysed by 6-pyruvoyltetrahydropterin/6-carboxytetrahydropterin synthase: queD.
* Ammonia <=> L-Glutamine. ATP + L-Glutamate + Ammonia <=> ADP + Orthophosphate + L-Glutamine (R00253, EC 6.3.1.2). Catalysed by glutamine synthetase: glnA1 (ERIC2_c26100), glnA2 (ERIC2_c35080).
* 3-Oxopropanoate <=> Acetyl-CoA. 3-Oxopropanoate + CoA + NAD+ <=> Acetyl-CoA + CO2 + NADH + H+ (R00705, EC 1.2.1.18, 1.2.1.27). Catalysed by malonate-semialdehyde dehydrogenase (acetylating) / methylmalonate-semialdehyde dehydrogenase: iolA3 (ERIC2_c08120).
* 3-Oxopropanoate <=> Acetyl-CoA. 3-Oxopropanoate + CoA + NADP+ <=> Acetyl-CoA + CO2 + NADPH + H+ (R00706, EC 1.2.1.18). Catalysed by malonate-semialdehyde dehydrogenase (acetylating) / methylmalonate-semialdehyde dehydrogenase: iolA3.
* O-Phospho-L-homoserine <=> L-Threonine. O-Phospho-L-homoserine + H2O <=> L-Threonine + Orthophosphate (R01466, EC 4.2.3.1). Catalysed by threonine synthase: thrC (ERIC2_c28100).
* Reduced FMN <=> FMN. Reduced FMN + NAD+ <=> FMN + NADH + H+ (R05705, EC 1.5.1.39). Catalysed by FMN reductase [NAD(P)H]: nfrA (ERIC2_c22420).
* Ascorbate <=> L-Ascorbate 6-phosphate. Protein N(pi)-phospho-L-histidine + Ascorbate <=> Protein histidine + L-Ascorbate 6-phosphate (R07671, EC 2.7.1.194). Catalysed by ascorbate PTS system EIIB component: ERIC2_c15610.
* L-Xylulose 5-phosphate <=> L-Ribulose 5-phosphate. L-Ribulose 5-phosphate <=> L-Xylulose 5-phosphate (R03244, EC 5.1.3.22). Catalysed by L-ribulose-5-phosphate 3-epimerase: ERIC2_c18290.
* (GalNAc)2 (GlcA)1 (S)1 <=> DWA-2. G13043 + H2O <=> DWA-2 + N-Acetylgalactosamine (R07824, EC 3.2.1.35). Catalysed by hyaluronoglucosaminidase: nagJ (ERIC2_c20510).
* L-Serine <=> Pyruvate. L-Serine <=> Pyruvate + Ammonia (R00220, EC 4.3.1.17, 4.3.1.19). Catalysed by L-serine dehydratase: sdaAA (ERIC2_c19900), sdaAB1 (ERIC2_c19910), sdaAB2 (ERIC2_c32260); threonine dehydratase: ilvA.
* 3-Aminopropanal <=> beta-Alanine. 3-Aminopropanal + NAD+ + H2O <=> beta-Alanine + NADH + H+ (R00904, EC 1.2.1.3). Catalysed by aldehyde dehydrogenase (NAD+): dhaS.
* Decaprenol phosphate + UDP-N-acetyl-D-glucosamine <=> GlcNAc-pyrophosphoryldecaprenol. UDP-N-acetyl-D-glucosamine + Decaprenol phosphate <=> UMP + GlcNAc-pyrophosphoryldecaprenol (R12075, EC 2.7.8.35). Catalysed by UDP-GlcNAc:undecaprenyl-phosphate/decaprenyl-phosphate GlcNAc-1-phosphate transferase: tagO1 (ERIC2_c00820).
* 1D-myo-Inositol 3-phosphate <=> myo-Inositol. 1D-myo-Inositol 3-phosphate + H2O <=> myo-Inositol + Orthophosphate (R01187, EC 3.1.3.25). Catalysed by myo-inositol-1(or 4)-monophosphatase: suhB (ERIC2_c07800).
* N4-Acetylaminobutanal <=> 4-Acetamidobutanoate. N4-Acetylaminobutanal + NAD+ + H2O <=> 4-Acetamidobutanoate + NADH + H+ (R05050, EC 1.2.1.3). Catalysed by aldehyde dehydrogenase (NAD+): dhaS.
* Sulfate <=> Adenylyl sulfate. ATP + Sulfate <=> Diphosphate + Adenylyl sulfate (R00529, EC 2.7.7.4). Catalysed by sulfate adenylyltransferase: sat (ERIC2_c38150).
* 3'-Phosphoadenylyl sulfate <=> Sulfite. Thioredoxin + 3'-Phosphoadenylyl sulfate <=> Thioredoxin disulfide + Sulfite + Adenosine 3',5'-bisphosphate (R02021, EC 1.8.4.8). Catalysed by phosphoadenosine phosphosulfate reductase: cysH (ERIC2_c38160).
* UDP-alpha-D-galactose <=> UDP-glucose. UDP-glucose <=> UDP-alpha-D-galactose (R00291, EC 5.1.3.2). Catalysed by UDP-glucose 4-epimerase: ERIC2_c20360, wcaG (ERIC2_c29000), galE (ERIC2_c40140).
* 1-Acyl-sn-glycerol 3-phosphate <=> Phosphatidate. Phosphatidate + CoA <=> 1-Acyl-sn-glycerol 3-phosphate + Acyl-CoA (R02241, EC 2.3.1.51). Catalysed by 1-acyl-sn-glycerol-3-phosphate acyltransferase: plsC (ERIC2_c13370).
* [Lipoyl-carrier protein E2]-N6-octanoyl-L-lysine <=> Enzyme N6-(dihydrolipoyl)lysine. [Lipoyl-carrier protein E2]-N6-octanoyl-L-lysine + [Fe-S] cluster scaffold protein carrying a [4Fe-4S]2+ cluster + 2 S-Adenosyl-L-methionine + 2 Reduced [2Fe-2S] ferredoxin + 8 H+ <=> Enzyme N6-(dihydrolipoyl)lysine + [Fe-S] cluster scaffold protein + 2 Hydrogen sulfide + 4 Fe2+ + 2 L-Methionine + 2 5'-Deoxyadenosine + 2 Oxidized [2Fe-2S] ferredoxin (R12423, EC 2.8.1.8). Catalysed by lipoyl synthase: lipA.
* 2,5-Dioxopentanoate <=> 2-Oxoglutarate. 2,5-Dioxopentanoate + NADP+ + H2O <=> 2-Oxoglutarate + NADPH + H+ (R00264, EC 1.2.1.3). Catalysed by aldehyde dehydrogenase (NAD+): dhaS.
* (S)-1-Pyrroline-5-carboxylate <=> L-Proline. L-Proline + NAD+ <=> (S)-1-Pyrroline-5-carboxylate + NADH + H+ (R01248, EC 1.5.1.2). Catalysed by pyrroline-5-carboxylate reductase: proH.
* 4-Amino-5-hydroxymethyl-2-methylpyrimidine <=> 4-Amino-2-methyl-5-(phosphooxymethyl)pyrimidine. ATP + 4-Amino-5-hydroxymethyl-2-methylpyrimidine <=> ADP + 4-Amino-2-methyl-5-(phosphooxymethyl)pyrimidine (R03471, EC 2.7.1.49). Catalysed by hydroxymethylpyrimidine/phosphomethylpyrimidine kinase: thiD.
* 1,6-Anhydro-N-acetyl-beta-muramate <=> N-Acetylmuramic acid 6-phosphate. ATP + 1,6-Anhydro-N-acetyl-beta-muramate + H2O <=> ADP + N-Acetylmuramic acid 6-phosphate (R12755, EC 2.7.1.170). Catalysed by anhydro-N-acetylmuramic acid kinase: anmK (ERIC2_c03390).
* Succinate semialdehyde <=> Succinate. Succinate semialdehyde + NAD+ + H2O <=> Succinate + NADH + H+ (R00713, EC 1.2.1.16). Catalysed by succinate-semialdehyde dehydrogenase / glutarate-semialdehyde dehydrogenase: gabD.
* Succinate semialdehyde <=> Succinate. Succinate semialdehyde + NADP+ + H2O <=> Succinate + NADPH + H+ (R00714, EC 1.2.1.16, 1.2.1.79). Catalysed by succinate-semialdehyde dehydrogenase / glutarate-semialdehyde dehydrogenase: gabD.
* alpha-D-Glucose 6-phosphate <=> D-Glucose 1-phosphate. D-Glucose 1-phosphate <=> alpha-D-Glucose 6-phosphate (R00959, EC 5.4.2.2). Catalysed by phosphoglucomutase: pgcA (ERIC2_c00790).
* L-Arogenate <=> L-Phenylalanine. L-Arogenate <=> L-Phenylalanine + H2O + CO2 (R00691, EC 4.2.1.51). Catalysed by prephenate dehydratase: pheA.
* Nitrate <=> Nitrite. Nitrate + Hydroquinone <=> Nitrite + Quinone + H2O (R09497, EC 1.7.5.1). Catalysed by nitrate reductase / nitrite oxidoreductase, alpha subunit: narG; nitrate reductase / nitrite oxidoreductase, beta subunit: narH1, narH2; nitrate reductase gamma subunit: narI1, narI2.
* D-Glucose 1-phosphate <=> D-Glucose 6-phosphate (R08639, EC 5.4.2.2). Catalysed by phosphoglucomutase: pgcA.
* UDP-N-acetyl-alpha-D-glucosamine <=> UDP-N-acetyl-D-mannosamine (R00420, EC 5.1.3.14). Catalysed by UDP-N-acetylglucosamine 2-epimerase (non-hydrolysing): mnaA (ERIC2_c00430), wecB (ERIC2_c29050).
* Hexadecanoic acid <=> Palmitoyl-CoA. ATP + Hexadecanoic acid + CoA <=> AMP + Palmitoyl-CoA + Diphosphate (R01280, EC 6.2.1.3). Catalysed by long-chain-fatty-acid---CoA ligase: lcfA (ERIC2_c15420).
* Ubiquinone + NADH + H+ => Ubiquinol + NAD+. Ubiquinone + NADH + H+ + 4 H+ <=> Ubiquinol + NAD+ + 4 H+ (R11945, EC 7.1.1.2). Catalysed by NADH-quinone oxidoreductase subunit A: nuoA (ERIC2_c00560); NADH-quinone oxidoreductase subunit B: nuoB (ERIC2_c00570); NADH-quinone oxidoreductase subunit C: nuoC (ERIC2_c00580); NADH-quinone oxidoreductase subunit D: nuoD (ERIC2_c00590); NADH-quinone oxidoreductase subunit H: nuoH (ERIC2_c00600); NADH-quinone oxidoreductase subunit I: ndhI (ERIC2_c00610); NADH-quinone oxidoreductase subunit J: ndhG (ERIC2_c00620); NADH-quinone oxidoreductase subunit K: nuoK (ERIC2_c00630); NADH-quinone oxidoreductase subunit L: ndhF (ERIC2_c00640); NADH-quinone oxidoreductase subunit M: nuoM (ERIC2_c00650); NADH-quinone oxidoreductase subunit N: nuoN (ERIC2_c00660).
* D-Ribose 5-phosphate <=> 5-Phospho-alpha-D-ribose 1-diphosphate. ATP + D-Ribose 5-phosphate <=> AMP + 5-Phospho-alpha-D-ribose 1-diphosphate (R01049, EC 2.7.6.1). Catalysed by ribose-phosphate pyrophosphokinase: ERIC2_c02430.
* D-Ribose 5-phosphate + D-Glyceraldehyde 3-phosphate + L-Glutamine <=> Pyridoxal phosphate. D-Ribose 5-phosphate + D-Glyceraldehyde 3-phosphate + L-Glutamine <=> Pyridoxal phosphate + L-Glutamate + 3 H2O + Orthophosphate (R10089, EC 4.3.3.6). Catalysed by pyridoxal 5'-phosphate synthase pdxS subunit: pdxS (ERIC2_c00140); pyridoxal 5'-phosphate synthase pdxT subunit: pdxT (ERIC2_c00150).
* 2-Oxoadipate <=> Glutaryl-CoA. 2-Oxoadipate + CoA + NAD+ <=> Glutaryl-CoA + CO2 + NADH + H+ (R01933, EC 1.2.1.-). Catalysed by dihydrolipoyl dehydrogenase: pdhD1, pdhD2, bfmBC.
* Malonyl-[acyl-carrier protein] + Hexadecanoyl-[acp] <=> 3-Oxostearoyl-[acp]. Hexadecanoyl-[acp] + Malonyl-[acyl-carrier protein] <=> 3-Oxostearoyl-[acp] + Acyl-carrier protein + CO2 (R07762, EC 2.3.1.179). Catalysed by 3-oxoacyl-[acyl-carrier-protein] synthase II: fabF1, fabF2, fabF3.
* 3-Oxostearoyl-[acp] <=> (3R)-3-Hydroxyoctadecanoyl-[acyl-carrier protein]. 3-Oxostearoyl-[acp] + NADPH + H+ <=> (3R)-3-Hydroxyoctadecanoyl-[acyl-carrier protein] + NADP+ (R07763, EC 1.1.1.100). Catalysed by 3-oxoacyl-[acyl-carrier protein] reductase: fabG1, ERIC2_c21000, fabG2, ERIC2_c29760.
* (3R)-3-Hydroxyoctadecanoyl-[acyl-carrier protein] <=> (2E)-Octadecenoyl-[acp]. (3R)-3-Hydroxyoctadecanoyl-[acyl-carrier protein] <=> (2E)-Octadecenoyl-[acp] + H2O (R07764, EC 2.3.1.-, 4.2.1.-). Catalysed by 3-hydroxyacyl-[acyl-carrier-protein] dehydratase: fabZ1, fabZ2.
* (2E)-Octadecenoyl-[acp] <=> Octadecanoyl-[acyl-carrier protein]. (2E)-Octadecenoyl-[acp] + NADH + H+ <=> Octadecanoyl-[acyl-carrier protein] + NAD+ (R07765, EC 1.3.1.9). Catalysed by enoyl-[acyl-carrier protein] reductase I: fabI.
* Octanoic acid <=> [Lipoyl-carrier protein E2]-N6-octanoyl-L-lysine. ATP + Octanoic acid + Lipoyl-carrier protein E2 <=> [Lipoyl-carrier protein E2]-N6-octanoyl-L-lysine + AMP + Diphosphate (R12429, EC 6.3.1.20). Catalysed by lipoate---protein ligase: lplJ (ERIC2_c26150).
* CoA <=> Acyl-carrier protein. CoA + Apo-[acyl-carrier protein] <=> Adenosine 3',5'-bisphosphate + Acyl-carrier protein (R01625, EC 2.7.8.7, 2.7.8.-). Catalysed by holo-[acyl-carrier protein] synthase: acpS (ERIC2_c06470); 4'-phosphopantetheinyl transferase: ERIC2_c19110.
* Acetoacetyl-CoA <=> (S)-3-Hydroxybutanoyl-CoA. (S)-3-Hydroxybutanoyl-CoA + NADP+ <=> Acetoacetyl-CoA + NADPH + H+ (R01976, EC 1.1.1.157). Catalysed by 3-hydroxybutyryl-CoA dehydrogenase: ERIC2_c10020, ERIC2_c10030, hbd, ERIC2_c18140.
* Propanoyl-CoA <=> Propanoyl phosphate. Propanoyl-CoA + Orthophosphate <=> Propanoyl phosphate + CoA (R00921, EC 2.3.1.8). Catalysed by putative phosphotransacetylase: pduL1, pduL2.
* Propanoyl-CoA <=> 2-Methylacetoacetyl-CoA. Propanoyl-CoA + Acetyl-CoA <=> CoA + 2-Methylacetoacetyl-CoA (R00927, EC 2.3.1.16). Catalysed by acetyl-CoA acyltransferase: fadA.
* Propanoyl-CoA <=> Enzyme N6-(S-propyldihydrolipoyl)lysine. Propanoyl-CoA + Enzyme N6-(dihydrolipoyl)lysine <=> CoA + Enzyme N6-(S-propyldihydrolipoyl)lysine (R10998, EC 2.3.1.168). Catalysed by 2-oxoisovalerate dehydrogenase E2 component (dihydrolipoyl transacylase): pdhC2, bfmBB.
* L-Glutamate <=> L-Glutamine. L-Glutamine + H2O <=> L-Glutamate + Ammonia (R00256, EC 3.5.1.2, 6.3.5.5). Catalysed by glutaminase: glsA (ERIC2_c17930); carbamoyl-phosphate synthase large subunit: pyrAB; carbamoyl-phosphate synthase small subunit: carA; phosphoribosylformylglycinamidine synthase subunit PurQ / glutaminase: purQ.
* 2-Oxoglutaramate <=> 2-Oxoglutarate. 2-Oxoglutaramate + H2O <=> 2-Oxoglutarate + Ammonia (R00269, EC 3.5.1.3). Catalysed by omega-amidase: ERIC2_c14250.
* L-Glutamate <=> D-Glutamate (R00260, EC 5.1.1.3). Catalysed by glutamate racemase: murI (ERIC2_c11400).
* 2-Oxoglutarate <=> L-Glutamate. 2 L-Glutamate + NADP+ <=> L-Glutamine + 2-Oxoglutarate + NADPH + H+ (R00114, EC 1.4.1.13). Catalysed by glutamate synthase (NADPH) large chain: gltA.
* L-Glutamate <=> (S)-1-Pyrroline-5-carboxylate. (S)-1-Pyrroline-5-carboxylate + NAD+ + 2 H2O <=> L-Glutamate + NADH + H+ (R00707, EC 1.2.1.88). Catalysed by 1-pyrroline-5-carboxylate dehydrogenase: rocA.
* 2-Oxoglutarate <=> L-Glutamate. L-Glutamate + NAD+ + H2O <=> 2-Oxoglutarate + Ammonia + NADH + H+ (R00243, EC 1.4.1.2). Catalysed by glutamate dehydrogenase: rocG1 (ERIC2_c13280), rocG2 (ERIC2_c22430).
* L-erythro-4-Hydroxyglutamate <=> L-1-Pyrroline-3-hydroxy-5-carboxylate. L-1-Pyrroline-3-hydroxy-5-carboxylate + NAD+ + 2 H2O <=> L-erythro-4-Hydroxyglutamate + NADH + H+ (R04444, EC 1.2.1.88). Catalysed by 1-pyrroline-5-carboxylate dehydrogenase: rocA.
* L-erythro-4-Hydroxyglutamate <=> L-1-Pyrroline-3-hydroxy-5-carboxylate. L-1-Pyrroline-3-hydroxy-5-carboxylate + NADP+ + 2 H2O <=> L-erythro-4-Hydroxyglutamate + NADPH + H+ (R04445, EC 1.2.1.88). Catalysed by 1-pyrroline-5-carboxylate dehydrogenase: rocA.
* L-erythro-4-Hydroxyglutamate <=> L-4-Hydroxyglutamate semialdehyde. L-erythro-4-Hydroxyglutamate + NADH + H+ <=> L-4-Hydroxyglutamate semialdehyde + NAD+ + H2O (R05051, EC 1.2.1.88). Catalysed by 1-pyrroline-5-carboxylate dehydrogenase: rocA.
* (4R)-4-Hydroxy-2-oxoglutarate <=> L-erythro-4-Hydroxyglutamate. D-Aspartate + (4R)-4-Hydroxy-2-oxoglutarate <=> Oxaloacetate + L-erythro-4-Hydroxyglutamate (R05053, EC 2.6.1.21). Catalysed by D-alanine transaminase: dat (ERIC2_c32110).
* Glyoxylate <=> Glycolate. Glycolate + Acceptor <=> Glyoxylate + Reduced acceptor (R00476, EC 1.1.99.14). Catalysed by glycolate dehydrogenase FAD-linked subunit: glcD; glycolate dehydrogenase iron-sulfur subunit: glcF.
* Pyridoxine <=> Pyridoxine phosphate. ATP + Pyridoxine <=> ADP + Pyridoxine phosphate (R01909, EC 2.7.1.35). Catalysed by pyridoxine kinase: pdxK1 (ERIC2_c03890), pdxK2 (ERIC2_c40710).
* L-Threonine <=> L-2-Amino-3-oxobutanoic acid. L-Threonine + NAD+ <=> L-2-Amino-3-oxobutanoic acid + NADH + H+ (R01465, EC 1.1.1.103). Catalysed by threonine 3-dehydrogenase: tdh (ERIC2_c20140).
* Hydrogen cyanide <=> Ammonia. Hydrogen cyanide + 2 H2O <=> Ammonia + Formate (R00152, EC 3.5.5.-). Catalysed by cyanide dihydratase: nit (ERIC2_c08190).
* Ammonia <=> Hydroxylamine. Ammonia + NAD+ + H2O <=> Hydroxylamine + NADH + H+ (R00143, EC 1.7.99.1). Catalysed by hydroxylamine reductase: hcp (ERIC2_c16670).
* Ammonia <=> Carbamoyl phosphate. ATP + Ammonia + HCO3- <=> ADP + Carbamoyl phosphate + H2O (R00150, EC 2.7.2.2). Catalysed by carbamate kinase: arcC (ERIC2_c14860).
* Acetate <=> Acetyl adenylate. ATP + Acetate <=> Diphosphate + Acetyl adenylate (R00316, EC 6.2.1.1). Catalysed by acetyl-CoA synthetase: acsA.
* Acetyl adenylate <=> Acetyl-CoA. Acetyl adenylate + CoA <=> AMP + Acetyl-CoA (R00236, EC 6.2.1.1). Catalysed by acetyl-CoA synthetase: acsA.
* Acetaldehyde <=> Acetate. Acetaldehyde + NAD+ + H2O <=> Acetate + NADH + H+ (R00710, EC 1.2.1.3). Catalysed by aldehyde dehydrogenase (NAD+): dhaS.
* Pyruvate <=> Acetyl-CoA. Acetyl-CoA + Formate <=> CoA + Pyruvate (R00212, EC 2.3.1.54). Catalysed by formate C-acetyltransferase: pflB (ERIC2_c25330).
* Pyruvate <=> (S)-Lactate. (S)-Lactate + NAD+ <=> Pyruvate + NADH + H+ (R00703, EC 1.1.1.27). Catalysed by L-lactate dehydrogenase: ldhP (ERIC2_c28890).
* Pyruvate <=> L-Cysteine. L-Cysteine + H2O <=> Hydrogen sulfide + Pyruvate + Ammonia (R00782, EC 4.4.1.13). Catalysed by cysteine-S-conjugate beta-lyase: metC; cysteine-S-conjugate beta-lyase: patB, malY.
* L-Cystine <=> Thiocysteine. L-Cystine + H2O <=> Pyruvate + Ammonia + Thiocysteine (R02408, EC 4.4.1.13). Catalysed by cysteine-S-conjugate beta-lyase: metC; cysteine-S-conjugate beta-lyase: patB, malY.
* Pyruvate <=> D-Alanine. D-Alanine + 2-Oxoglutarate <=> Pyruvate + D-Glutamate (R01148, EC 2.6.1.21). Catalysed by D-alanine transaminase: dat.
* D-Alanine <=> D-Alanyl-D-alanine. ATP + 2 D-Alanine <=> ADP + Orthophosphate + D-Alanyl-D-alanine (R01150, EC 6.3.2.4). Catalysed by D-alanine-D-alanine ligase: ddl (ERIC2_c07740).
* Pyruvate <=> D-Alanine. D-Amino acid + Pyruvate <=> 2-Oxo acid + D-Alanine (R01344, EC 2.6.1.21). Catalysed by D-alanine transaminase: dat.
* 3-Sulfino-L-alanine <=> L-Cysteine. L-Cysteine + Oxygen <=> 3-Sulfino-L-alanine (R00893, EC 1.13.11.20). Catalysed by cysteine dioxygenase: ERIC2_c17370.
* L-Cysteine + [Enzyme]-cysteine <=> [Enzyme]-S-sulfanylcysteine. [Enzyme]-cysteine + L-Cysteine <=> [Enzyme]-S-sulfanylcysteine + L-Alanine (R07460, EC 2.8.1.7). Catalysed by cysteine desulfurase: iscS1 (ERIC2_c24990), iscS2 (ERIC2_c27740).
* Phosphoenolpyruvate <=> Pyruvate. Nucleoside triphosphate + Pyruvate <=> NDP + Phosphoenolpyruvate (R02320, EC 2.7.1.40). Catalysed by pyruvate kinase: pyk.
* Glyoxylate <=> Glycolate. Glycolate + NAD+ <=> Glyoxylate + NADH + H+ (R00717, EC 1.1.1.29). Catalysed by glycerate dehydrogenase: hprA.
* 2-Oxoglutarate <=> Succinyl-CoA. 2-Oxoglutarate + CoA + NAD+ <=> Succinyl-CoA + CO2 + NADH + H+ (R08549, EC 1.2.1.105). Catalysed by dihydrolipoyl dehydrogenase: pdhD1, pdhD2, bfmBC.
* D-Glutamate <=> D-Glutamine. D-Glutamine + H2O <=> D-Glutamate + Ammonia (R01579, EC 3.5.1.2). Catalysed by glutaminase: glsA; phosphoribosylformylglycinamidine synthase subunit PurQ / glutaminase: purQ.
* 5'-Methylthioadenosine <=> 5'-S-Methyl-5'-thioinosine. 5'-Methylthioadenosine + H2O <=> 5'-S-Methyl-5'-thioinosine + Ammonia (R09660, EC 3.5.4.31). Catalysed by 5-methylthioadenosine/S-adenosylhomocysteine deaminase: mtaD (ERIC2_c14070).
* 2-Hydroxy-6-oxoocta-2,4,7-trienoate <=> 3-Vinylcatechol. 3-Vinylcatechol + Oxygen <=> 2-Hydroxy-6-oxoocta-2,4,7-trienoate (R05404, EC 1.13.11.2). Catalysed by catechol 2,3-dioxygenase: catE.
* 2-Methylprop-2-enoyl-CoA <=> (S)-3-Hydroxyisobutyryl-CoA. 2-Methylprop-2-enoyl-CoA + H2O <=> (S)-3-Hydroxyisobutyryl-CoA (R04224, EC 4.2.1.17). Catalysed by enoyl-CoA hydratase: ERIC2_c10000.
* (S)-Methylmalonate semialdehyde <=> Propanoyl-CoA. (S)-Methylmalonate semialdehyde + CoA + NAD+ <=> Propanoyl-CoA + CO2 + NADH + H+ (R00935, EC 1.2.1.27). Catalysed by malonate-semialdehyde dehydrogenase (acetylating) / methylmalonate-semialdehyde dehydrogenase: iolA3.
* (S)-Methylmalonate semialdehyde <=> Methylmalonate. (S)-Methylmalonate semialdehyde + NAD+ + H2O <=> Methylmalonate + NADH + H+ (R03869, EC 1.2.1.3). Catalysed by aldehyde dehydrogenase (NAD+): dhaS.
* 2-Methylpropanoyl-CoA <=> [Dihydrolipoyllysine-residue (2-methylpropanoyl)transferase] S-(2-methylpropanoyl)dihydrolipoyllysine. 2-Methylpropanoyl-CoA + Enzyme N6-(dihydrolipoyl)lysine <=> CoA + [Dihydrolipoyllysine-residue (2-methylpropanoyl)transferase] S-(2-methylpropanoyl)dihydrolipoyllysine (R02662, EC 2.3.1.168). Catalysed by 2-oxoisovalerate dehydrogenase E2 component (dihydrolipoyl transacylase): pdhC2, bfmBB.
* D-Phenylalanine <=> Phenylpyruvate. D-Phenylalanine + 2-Oxoglutarate <=> Phenylpyruvate + D-Glutamate (R01582, EC 2.6.1.21). Catalysed by D-alanine transaminase: dat.
* 4-Hydroxyphenylacetate <=> 3,4-Dihydroxyphenylacetate. 4-Hydroxyphenylacetate + Oxygen + NADH + H+ <=> 3,4-Dihydroxyphenylacetate + NAD+ + H2O (R02698, EC 1.14.14.9). Catalysed by 4-hydroxyphenylacetate 3-monooxygenase: hpaB (ERIC2_c16720).
* Itaconate <=> Itaconyl-CoA. ATP + Itaconate + CoA <=> ADP + Orthophosphate + Itaconyl-CoA (R02404, EC 6.2.1.5). Catalysed by succinyl-CoA synthetase alpha subunit: sucD; succinyl-CoA synthetase beta subunit: sucC.
* Glycerone phosphate <=> Methylglyoxal. Glycerone phosphate <=> Methylglyoxal + Orthophosphate (R01016, EC 4.2.3.3). Catalysed by methylglyoxal synthase: mgsA (ERIC2_c13940).
* 2-Deoxy-5-keto-D-gluconic acid 6-phosphate <=> 2-Deoxy-5-keto-D-gluconic acid. 2-Deoxy-5-keto-D-gluconic acid + ATP <=> 2-Deoxy-5-keto-D-gluconic acid 6-phosphate + ADP (R05661, EC 2.7.1.92). Catalysed by 5-dehydro-2-deoxygluconokinase: iolC (ERIC2_c08110).
* GTP <=> Guanosine 3'-diphosphate 5'-triphosphate. ATP + GTP <=> AMP + Guanosine 3'-diphosphate 5'-triphosphate (R00429, EC 2.7.6.5). Catalysed by GTP diphosphokinase / guanosine-3',5'-bis(diphosphate) 3'-diphosphatase: relA (ERIC2_c27870); GTP pyrophosphokinase: yjbM (ERIC2_c12090), ywaC1 (ERIC2_c14150), ywaC2 (ERIC2_c17400).
* Guanosine 3',5'-bis(diphosphate) <=> GDP. Guanosine 3',5'-bis(diphosphate) + H2O <=> GDP + Diphosphate (R00336, EC 3.1.7.2). Catalysed by GTP diphosphokinase / guanosine-3',5'-bis(diphosphate) 3'-diphosphatase: relA.
* GDP <=> GTP. GTP + Pyruvate <=> GDP + Phosphoenolpyruvate (R00430, EC 2.7.1.40). Catalysed by pyruvate kinase: pyk.
* Guanine <=> GMP. GMP + Diphosphate <=> Guanine + 5-Phospho-alpha-D-ribose 1-diphosphate (R01229, EC 2.4.2.22, 2.4.2.8). Catalysed by hypoxanthine phosphoribosyltransferase: ERIC2_c39580; xanthine phosphoribosyltransferase: xpt (ERIC2_c02940).
* Xanthine <=> Xanthosine 5'-phosphate. Xanthosine 5'-phosphate + Diphosphate <=> Xanthine + 5-Phospho-alpha-D-ribose 1-diphosphate (R02142, EC 2.4.2.22, 2.4.2.8). Catalysed by hypoxanthine phosphoribosyltransferase: ERIC2_c39580; xanthine phosphoribosyltransferase: xpt.
